EMBL GEMs Mycobacterium houstonense type strain ATCC 49403: Arginine and proline metabolism
Organism: Mycobacterium houstonense type strain ATCC 49403
25 reactions and 35 genes.
The model file names no subsystems; reactions are grouped by the subsystem or pathway that their identifiers have in BiGG, VMH, KEGG or MetaCyc, so a group may be only a fragment of its pathway.

1. Acetylornithine deacetylase, EC 3.5.1.16
   N2-Acetyl-L-ornithine + H2O -> Acetate + Ornithine  (cytosol)
   Genes: WP_066902239.1

2. Ornithine carbamoyltransferase, EC 2.1.3.3
   Carbamoyl phosphate + Ornithine <-> L-Citrulline + H+ + Phosphate  (cytosol)
   Genes: WP_066898170.1

3. Argininosuccinate synthase, EC 6.3.4.5
   L-Aspartate + ATP + L-Citrulline -> AMP + N(omega)-(L-Arginino)succinate + H+ + Diphosphate  (cytosol)
   Genes: WP_066898172.1

4. Argininosuccinate lyase, EC 4.3.2.1
   N(omega)-(L-Arginino)succinate <-> L-Arginine + Fumarate  (cytosol)
   Genes: WP_066898173.1

5. Ornithine transaminase, EC 2.6.1.13
   2-Oxoglutarate + Ornithine -> L-Glutamate + L-Glutamate 5-semialdehyde  (cytosol)
   Genes: WP_066900789.1 or WP_066901479.1

6. L-glutamate 5-semialdehyde dehydratase (spontaneous)
   L-Glutamate 5-semialdehyde -> 1-Pyrroline-5-carboxylate + H+ + H2O  (cytosol)
   Genes: none (spontaneous)

7. 1-pyrroline-5-carboxylate dehydrogenase, EC 1.5.1.12
   1-Pyrroline-5-carboxylate + 2 H2O + NAD+ -> L-Glutamate + H+ + NADH  (cytosol)
   Genes: WP_066898812.1

8. N-acetylglutamate synthase, EC 2.3.1.1
   Acetyl-CoA + L-Glutamate -> N-Acetyl-L-glutamate + CoA + H+  (cytosol)
   Genes: WP_066896939.1 or WP_066898167.1 or WP_066901093.1

9. Acetylglutamate kinase, EC 2.7.2.8
   N-Acetyl-L-glutamate + ATP -> N-Acetyl-L-glutamyl 5-phosphate + ADP  (cytosol)
   Genes: WP_066898168.1

10. N-acetyl-g-glutamyl-phosphate reductase, EC 1.2.1.38
   N-Acetyl-L-glutamate 5-semialdehyde + NADP+ + Phosphate <-> N-Acetyl-L-glutamyl 5-phosphate + H+ + NADPH  (cytosol)
   Genes: WP_066898166.1

11. Acetylornithine transaminase, EC 2.6.1.11
   N2-Acetyl-L-ornithine + 2-Oxoglutarate <-> N-Acetyl-L-glutamate 5-semialdehyde + L-Glutamate  (cytosol)
   Genes: WP_066896156.1 or WP_066898169.1

12. N-acetylornithine deacetylase
   N-Acetyl-L-glutamate 5-semialdehyde + H2O -> Acetate + L-Glutamate 5-semialdehyde  (cytosol)
   Genes: WP_066902239.1

13. Glutamate 5-kinase, EC 2.7.2.11
   ATP + L-Glutamate -> ADP + L-Glutamate 5-phosphate  (cytosol)
   Genes: WP_066898304.1

14. Glutamate-5-semialdehyde dehydrogenase, EC 1.2.1.41
   L-Glutamate 5-phosphate + H+ + NADPH -> L-Glutamate 5-semialdehyde + NADP+ + Phosphate  (cytosol)
   Genes: WP_066898294.1

15. Glutamate 5 semialdehyde dehydrogenase, EC 1.2.1.41
   L-Glutamate 5-phosphate + H+ + NADH -> L-Glutamate 5-semialdehyde + NAD+ + Phosphate  (cytosol)
   Genes: WP_066898294.1

16. Pyrroline-5-carboxylate reductase, EC 1.5.1.2
   1-Pyrroline-5-carboxylate + 2 H+ + NADPH -> NADP+ + L-Proline  (cytosol)
   Genes: WP_096867051.1

17. Proline dehydrogenase, EC 1.5.99.8
   FAD + L-Proline -> 1-Pyrroline-5-carboxylate + FADH2 + H+  (cytosol)
   Genes: WP_066898811.1

18. Pyrroline-5-carboxylate reductase(nadh), EC 1.5.99.8
   1-Pyrroline-5-carboxylate + 2 H+ + NADH -> NAD+ + L-Proline  (cytosol)
   Genes: WP_096867051.1

19. Agmatinase, EC 3.5.3.11
   Agmatine + H2O -> Putrescine + Urea  (cytosol)
   Genes: WP_066896162.1 or WP_066897601.1 or WP_066897738.1

20. Putrescine Transaminase, EC 2.6.1.82
   2-Oxoglutarate + Putrescine -> 4-Aminobutanal + L-Glutamate  (cytosol)
   Genes: WP_066900789.1

21. Aminobutyraldehyde dehydrogenase, EC 1.2.1.3
   4-Aminobutanal + H2O + NAD+ -> 4-Aminobutanoate + 2 H+ + NADH  (cytosol)
   Genes: WP_066899468.1 or WP_096867193.1

22. 4-aminobutyrate transaminase, EC 2.6.1.19
   4-Aminobutanoate + 2-Oxoglutarate -> L-Glutamate + Succinic semialdehyde  (cytosol)
   Genes: WP_066896156.1 or WP_066897070.1 or WP_066900411.1 or WP_066902801.1

23. Succinate-semialdehyde dehydrogenase (NAD), EC 1.2.1.24
   H2O + NAD+ + Succinic semialdehyde -> 2 H+ + NADH + Succinate  (cytosol)
   Genes: WP_066898510.1 or WP_066899245.1 or WP_066899680.1 or WP_066901149.1 or WP_066902073.1 or (WP_066899870.1 and WP_066902073.1)

24. Succinate-semialdehyde dehydrogenase (NADP), EC 1.2.1.79
   H2O + NADP+ + Succinic semialdehyde -> 2 H+ + NADPH + Succinate  (cytosol)
   Genes: WP_066897142.1 or WP_066899245.1 or WP_066899680.1 or WP_066899870.1 or WP_066901149.1 or WP_066902073.1 or (WP_066899870.1 and WP_066902073.1)

25. Carbamoyl-phosphate synthase (glutamine-hydrolysing), EC 6.3.5.5
   2 ATP + L-Glutamine + H2O + Bicarbonate -> 2 ADP + Carbamoyl phosphate + L-Glutamate + 2 H+ + Phosphate  (cytosol)
   Genes: WP_066897149.1 or WP_066897150.1